A KEGG organism pathway
Organism: Corynebacterium pseudotuberculosis CS_10 (Prokaryotes > Bacteria > Actinomycetota > Corynebacterium)
Projected from a reference pathway through KEGG orthologs, so not all of it need apply to this organism.

Genes
* CPTB_00794: Endonuclease III [K10773; EC 3.2.2.-, 4.2.99.18]
* CPTB_00049: Uracil-DNA glycosylase, family 1 [K03648; EC 3.2.2.27]
* CPTB_01379: A/G-specific adenine glycosylase [K03575; EC 3.2.2.31]
* CPTB_01077: Formamidopyrimidine-DNA glycosylase [K10563; EC 3.2.2.23, 4.2.99.18]
* CPTB_01844: Formamidopyrimidine-DNA glycosylase [K10563; EC 3.2.2.23, 4.2.99.18]
* CPTB_00344: Formamidopyrimidine-DNA glycosylase [K05522; EC 3.2.2.-, 4.2.99.18]
* CPTB_00920: DNA-3-methyladenine glycosylase [K01246; EC 3.2.2.20]
* CPTB_00345: G:T/U mismatch-specific uracil/thymine DNA-glycosylase [K03649; EC 3.2.2.28]
* CPTB_00528: Exodeoxyribonuclease III [K01142; EC 3.1.11.2]
* CPTB_01323: Exodeoxyribonuclease III [K01142; EC 3.1.11.2]
* CPTB_00036: DNA polymerase I [K02335; EC 2.7.7.7]
* CPTB_00106: DNA ligase [K01972; EC 6.5.1.2]

This pathway is Base excision repair - Corynebacterium pseudotuberculosis CS_10.
KEGG pathway cpsu03410
Class: Genetic Information Processing > Replication and repair
